One subsystem of filtered-Reactions.tbl (DriesClose/Validation-PaRMMoSaHN), a genome-scale metabolic model of an organism or community that the file does not name: 3 reactions and 1 gene.

1. (2R,3S)-3-methylmalate:NAD+ oxidoreductase, EC 1.1.1.85
   NAD + D-erythro-3-Methylmalate => CO2 + NADH + 2-Oxobutyrate  (cytosol)
   Genes: HFBJIN_01275

2. 3-Isopropylmalate:NAD+ oxidoreductase, EC 1.1.1.85
   NAD + 3-Isopropylmalate <=> H+ + NADH + 2-isopropyl-3-oxosuccinate  (cytosol)
   Genes: HFBJIN_01275

3. 3-isopropylmalate dehydrogenase, EC 1.1.1.85
   NAD + 3-Isopropylmalate => CO2 + NADH + 4MOP  (cytosol)
   Genes: HFBJIN_01275

Subsystem: aliphatic glucosinolate biosynthesis, side chain elongation cycle